Lysine degradation in Draconibacterium orientale
Subsystem of KBase model GCF_000626635.1, a genome-scale metabolic model of Draconibacterium orientale. It holds 5 reactions and 6 genes.
The model file names no subsystems; reactions are grouped by the subsystem or pathway that their identifiers have in BiGG, VMH, KEGG or MetaCyc, so a group may be only a fragment of its pathway.

1. N6-(L-1,3-Dicarboxypropyl)-L-lysine:NADP+ oxidoreductase (L-lysine-forming) (rxn00511_c0), EC 1.5.1.8
   H2O + NADP + Saccharopine <-> NADPH + 2-Oxoglutarate + L-Lysine + H+  (cytosol)
   Genes: FH5T_RS01610

2. L-Lysine 2,3-aminomutase (rxn00321_c0), EC 5.4.3.2
   L-Lysine <-> L-beta-Lysine  (cytosol)
   Genes: FH5T_RS04545 and FH5T_RS10980 and FH5T_RS13270

3. 6-Amino-2-oxohexanoate cyclation (rxn02916_c0)
   2-Oxo-6-aminocaproate -> H2O + H+ + delta1-Piperideine-2-carboxylate  (cytosol)

4. Butanoyl-CoA:(acceptor) 2,3-oxidoreductase (rxn00868_c0), EC 1.3.1.44, 1.3.8.1
   NADH + H+ + Crotonyl-CoA -> NAD + Butyryl-CoA  (cytosol)
   Genes: FH5T_RS07725

5. N6-(L-1,3-Dicarboxypropyl)-L-lysine:NAD+ oxidoreductase (rxn01662_c0), EC 1.5.1.9
   H2O + NAD + Saccharopine <-> NADH + L-Glutamate + H+ + 2-Aminoadipate 6-semialdehyde  (cytosol)
   Genes: FH5T_RS04215 and FH5T_RS01610

Genes: FH5T_RS01610, FH5T_RS04545, FH5T_RS10980, FH5T_RS13270, FH5T_RS07725, FH5T_RS04215